One subsystem of metacyc_16_0_correct_with_REVERSE (sthiele/pyasp), a genome-scale metabolic model of an organism or community that the file does not name: 20 reactions.
The model file names no subsystems; reactions are grouped by the subsystem or pathway that their identifiers have in BiGG, VMH, KEGG or MetaCyc, so a group may be only a fragment of its pathway.

- L-threonine: C4H9NO3 + ATP: C10H12N5O13P3 → L-threonine O-3-phosphate: C4H9NO6P + ADP: C10H12N5O10P2 in the CCO-CYTOSOL. rxn04386, no gene assigned.
- hydrogenobyrinate: C45H54N4O14 + 2 L-glutamine: C5H10N2O3 + 2 ATP: C10H12N5O13P3 + 2 H2O: H2O ⇌ 2 H+: H + 2 L-glutamate: C5H8NO4 + hydrogenobyrinate a,c-diamide: C45H58N6O12 + 2 ADP: C10H12N5O10P2 + 2 phosphate: HO4P in the CCO-CYTOSOL. rxn06887, no gene assigned.
- adenosyl-cobyrinate a,c-diamide: C55H68N11O15Co + 4 L-glutamine: C5H10N2O3 + 4 ATP: C10H12N5O13P3 + 4 H2O: H2O ⇌ 4 H+: H + 4 L-glutamate: C5H8NO4 + adenosyl-cobyrate: C55H76N15O11Co + 4 ADP: C10H12N5O10P2 + 4 phosphate: HO4P in the CCO-CYTOSOL. adenosylcobyric acid synthase (glutamine-hydrolysing), no gene assigned.
- adenosyl-cobyrate: C55H76N15O11Co + (R)-1-amino-2-propanol O-2-phosphate: C3H9NO4P + ATP: C10H12N5O13P3 → H+: H + adenosyl-cobinamide phosphate: C58H83N16O14PCo + ADP: C10H12N5O10P2 + phosphate: HO4P in the CCO-CYTOSOL. adenosylcobyric acid:(R)-1-aminopropan-2-yl phosphate ligase, no gene assigned.
- precorrin-3A: C43H43N4O16 + oxygen: O2 + NADH: C21H27N7O14P2 + H+: H ⇌ precorrin-3B: C43H43N4O17 + H2O: H2O + NAD+: C21H26N7O14P2 in the CCO-CYTOSOL. precorrin-3A,NADH:oxygen oxidoreductase (20-hydroxylating), no gene assigned.
- precorrin-5: C45H46N4O17 + S-adenosyl-L-methionine: C15H23N6O5S + H2O: H2O ⇌ H+: H + precorrin-6A: C44H47N4O16 + S-adenosyl-L-homocysteine: C14H20N6O5S + acetate: C2H3O2 in the CCO-CYTOSOL. Precorrin 5 <=> Precorrin 6X, no gene assigned.
- S-adenosyl-L-methionine: C15H23N6O5S + uroporphyrinogen-III: C40H36N4O16 ⇌ H+: H + S-adenosyl-L-homocysteine: C14H20N6O5S + precorrin-1: C41H38N4O16 in the CCO-CYTOSOL. S-adenosyl-L-methionine:uroporphyrinogen-III C-methyltransferase, no gene assigned.
- S-adenosyl-L-methionine: C15H23N6O5S + precorrin-1: C41H38N4O16 → S-adenosyl-L-homocysteine: C14H20N6O5S + precorrin-2: C42H41N4O16 in the CCO-CYTOSOL. S-adenosyl-L-methionine:precorrin-1 C-methyltransferase, no gene assigned.
- FMNH2: C17H21N4O9P + oxygen: O2 + NADH: C21H27N7O14P2 + H+: H → 5,6-dimethylbenzimidazole: C9H10N2 + D-erythrose-4-phosphate: C4H7O7P + unknown: + NAD+: C21H26N7O14P2 in the CCO-CYTOSOL. 5,6-dimethylbenzimidazole synthase, no gene assigned.
- FMNH2: C17H21N4O9P + NAD(P)+: ⇌ FMN: C17H18N4O9P + NAD(P)H: + 2 H+: H in the CCO-CYTOSOL. FMNH2:NAD+ oxidoreductase, no gene assigned.
- H2O: H2O + 4 porphobilinogen: C10H13N2O4 ⇌ 4 H+: H + 4 ammonia: H3N + hydroxymethylbilane: C40H38N4O17 in the CCO-CYTOSOL. Porphobilinogen ammonia-lyase (polymerizing), no gene assigned.
- hydroxymethylbilane: C40H38N4O17 ⇌ uroporphyrinogen-III: C40H36N4O16 + H2O: H2O in the CCO-CYTOSOL. Hydroxymethylbilane hydro-lyase(cyclizing), no gene assigned.
- 2 5-amino-levulinate: C5H9NO3 ⇌ H+: H + 2 H2O: H2O + porphobilinogen: C10H13N2O4 in the CCO-CYTOSOL. 5-Aminolevulinate hydro-lyase(adding 5-aminolevulinate and, no gene assigned.
- tRNAGlu: + L-glutamate: C5H8NO4 + ATP: C10H12N5O13P3 + H+: H → L-glutamyl-tRNAGlu: + diphosphate: HO7P2 + AMP: C10H12N5O7P in the CCO-CYTOSOL. Glutamate--tRNA ligase, no gene assigned.
- glutamate-1-semialdehyde: C5H9NO3 + NADP+: C21H25N7O17P3 + tRNAGlu: ⇌ L-glutamyl-tRNAGlu: + NADPH: C21H26N7O17P3 in the CCO-CYTOSOL. GLUTRNAREDUCT-RXN, no gene assigned.
- hydrogenobyrinate a,c-diamide: C45H58N6O12 + Co2+: Co + ATP: C10H12N5O13P3 + H2O: H2O → 3 H+: H + cob(II)yrinate a,c-diamide: C45H56N6O12Co + ADP: C10H12N5O10P2 + phosphate: HO4P in the CCO-CYTOSOL. hydrogenobyrinic-acid-a,c-diamide:cobalt cobalt-ligase (ADP-forming), no gene assigned.
- 2 cob(II)yrinate a,c-diamide: C45H56N6O12Co + FMNH2: C17H21N4O9P → 2 cob(I)yrinate a,c-diamide: C45H56N6O12Co + FMN: C17H18N4O9P + 3 H+: H in the CCO-CYTOSOL. cob(II)yrinic acid-a,c-diamide:FMN oxidoreductase, no gene assigned.
- cob(I)yrinate a,c-diamide: C45H56N6O12Co + ATP: C10H12N5O13P3 → adenosyl-cobyrinate a,c-diamide: C55H68N11O15Co + PPPi: O10P3 in the CCO-CYTOSOL. ATP:cob(I)yrinic acid-a,c-diamide Cobeta-adenosyltransferase, no gene assigned.
- riboflavin: C17H19N4O6 + ATP: C10H12N5O13P3 → H+: H + FMN: C17H18N4O9P + ADP: C10H12N5O10P2 in the CCO-CYTOSOL. ATP:riboflavin 5'-phosphotransferase, no gene assigned.
- glutamate-1-semialdehyde: C5H9NO3 ⇌ 5-amino-levulinate: C5H9NO3 in the CCO-CYTOSOL. (S)-4-Amino-5-oxopentanoate 4,5-aminomutase, no gene assigned.

Subsystem: adenosylcobalamin biosynthesis II (aerobic)